Pentose phosphate pathway in Adlercreutzia equolifaciens DSM 19450
Subsystem of EMBL GEMs Adlercreutzia equolifaciens DSM 19450, a genome-scale metabolic model of Adlercreutzia equolifaciens DSM 19450. It holds 5 reactions and 5 genes.
The model file names no subsystems; reactions are grouped by the subsystem or pathway that their identifiers have in BiGG, VMH, KEGG or MetaCyc, so a group may be only a fragment of its pathway.

- Alpha-D-Ribose 5-phosphate <-> D-Ribulose 5-phosphate in the cytosol. Ribose-5-phosphate isomerase (EC 5.3.1.6), encoded by rpiB [WP_022739592_1].
- D-Ribulose 5-phosphate <-> D-Xylulose 5-phosphate in the cytosol. Ribulose 5-phosphate 3-epimerase (EC 5.1.3.1), encoded by rpe [WP_022739685_1].
- Alpha-D-Ribose 5-phosphate + D-Xylulose 5-phosphate <-> Glyceraldehyde 3-phosphate + Sedoheptulose 7-phosphate in the cytosol. Transketolase (EC 2.2.1.1), encoded by AEQU_RS06545 [WP_022740141_1] and AEQU_RS06550 [WP_022740142_1].
- Glyceraldehyde 3-phosphate + Sedoheptulose 7-phosphate <-> D-Erythrose 4-phosphate + D-Fructose 6-phosphate in the cytosol. Transaldolase (EC 2.2.1.2), encoded by AEQU_RS06750 [WP_022740185_1].
- D-Erythrose 4-phosphate + D-Xylulose 5-phosphate <-> D-Fructose 6-phosphate + Glyceraldehyde 3-phosphate in the cytosol. Transketolase (EC 2.2.1.1), encoded by AEQU_RS06545 [WP_022740141_1] and AEQU_RS06550 [WP_022740142_1].

Genes: rpe, rpiB, AEQU_RS06750, AEQU_RS06545, AEQU_RS06550